Unassigned in Staphylococcus aureus subsp aureus MRGR3
Subsystem of AGORA2 Staphylococcus aureus subsp aureus MRGR3, a genome-scale metabolic model of Staphylococcus aureus subsp aureus MRGR3, version 2.01. It holds 5 reactions and 4 genes.

1. Propanoate:CoA ligase (AMP-forming) irreversible (r0318i)
   ATP + H+ + Propionate → Propinol adenylate + Diphosphate  (cytosol)
   Genes: MRGR3_RS07100

2. Propinol Adenylate:Coa Ligase (AMP-Forming) Ec:6.2.1.17 Ec:6.2.1.1 (r0220)
   Propinol adenylate + CoA ⇌ AMP + H+ + Propanoyl-CoA  (cytosol)
   Genes: MRGR3_RS07100

3. ATP:(R)-Glycerate 3-Phosphotransferase Ec:2.7.1.31 (r0339)
   ATP + D-glycerate → 3-Phospho-D-glycerate + ADP + H+  (cytosol)
   Genes: MRGR3_RS12015 or MRGR3_RS15065

4. Isocitrate:NADP+ Oxidoreductase (Decarboxylating) Ec:1.1.1.42 (r0422)
   Isocitrate + NADP+ ⇌ oxalatosuccinate(3-) + H+ + NADPH  (cytosol)
   Genes: MRGR3_RS13855

5. Oxalosuccinate:NADP+ Oxidoreductase (Decarboxylating) Ec:1.1.1.42 (r0082)
   oxalatosuccinate(3-) + H+ → 2-Oxoglutarate + CO2  (cytosol)
   Genes: MRGR3_RS13855